# Metabolic pathways - Ehrlichia ruminantium Gardel (part 3 of 3)
KEGG pathway erg01100
Organism: Ehrlichia ruminantium Gardel (Prokaryotes > Bacteria > Alphaproteobacteria > Ehrlichia)
The steps and any description are KEGG's general ones. This genome's genes are matched to them by orthology.

Further reactions
  Propanoyl-CoA <=> (S)-Methylmalonyl-CoA. ATP + Propanoyl-CoA + HCO3- <=> ADP + Orthophosphate + (S)-Methylmalonyl-CoA (R01859, EC 6.4.1.3). Catalysed by propionyl-CoA carboxylase alpha subunit: pccA (ERGA_CDS_05470); propionyl-CoA carboxylase beta subunit: pccB (ERGA_CDS_04570).
  L-Methionine <=> S-Adenosyl-L-methionine. Orthophosphate + Diphosphate + S-Adenosyl-L-methionine <=> ATP + L-Methionine + H2O (R00177, EC 2.5.1.6). Catalysed by S-adenosylmethionine synthetase: metK (ERGA_CDS_09440).
  2-Phosphoglycolate <=> Glycolate. 2-Phosphoglycolate + H2O <=> Glycolate + Orthophosphate (R01334, EC 3.1.3.18). Catalysed by phosphoglycolate phosphatase: gpH (ERGA_CDS_06920).
  Glycine <=> Ammonia. Glycine + Tetrahydrofolate + NAD+ <=> 5,10-Methylenetetrahydrofolate + Ammonia + CO2 + NADH + H+ (R01221, EC 1.4.1.27). Catalysed by dihydrolipoyl dehydrogenase: lpd.
  Demethylmenaquinol <=> Menaquinol. Demethylmenaquinol + S-Adenosyl-L-methionine <=> Menaquinol + S-Adenosyl-L-homocysteine (R09736, EC 2.1.1.163). Catalysed by demethylmenaquinone methyltransferase / 2-methoxy-6-polyprenyl-1,4-benzoquinol methylase: ubiE.
  Coproporphyrin III <=> Fe-coproporphyrin III. Fe-coproporphyrin III + 2 H+ <=> Coproporphyrin III + Fe2+ (R11329, EC 4.99.1.9). Catalysed by protoporphyrin/coproporphyrin ferrochelatase: hemH.
  (Z)-But-2-ene-1,2,3-tricarboxylate <=> (2S,3R)-3-Hydroxybutane-1,2,3-tricarboxylate. (2S,3R)-3-Hydroxybutane-1,2,3-tricarboxylate <=> (Z)-But-2-ene-1,2,3-tricarboxylate + H2O (R04425, EC 4.2.1.99). Catalysed by aconitate hydratase A / 2-methylisocitrate dehydratase: acnA.
  Oxaloacetate <=> L-Aspartate. L-Aspartate + 2-Oxoglutarate <=> Oxaloacetate + L-Glutamate (R00355, EC 2.6.1.1). Catalysed by aspartate aminotransferase: aatA (ERGA_CDS_03520).
  Glycine <=> 5-Aminolevulinate. Succinyl-CoA + Glycine <=> 5-Aminolevulinate + CoA + CO2 (R00830, EC 2.3.1.37). Catalysed by 5-aminolevulinate synthase: hemA (ERGA_CDS_00530).
  Anthraniloyl-CoA <=> 2-Methylquinolin-4-ol. Anthraniloyl-CoA + 2 Malonyl-CoA <=> 2-Methylquinolin-4-ol + 3 CO2 + 3 CoA (R12049, EC 2.3.1.-). Catalysed by acyl carrier protein: acpP (ERGA_CDS_02140).
  Shikimate 3-phosphate <=> 5-O-(1-Carboxyvinyl)-3-phosphoshikimate. Phosphoenolpyruvate + Shikimate 3-phosphate <=> Orthophosphate + 5-O-(1-Carboxyvinyl)-3-phosphoshikimate (R03460, EC 2.5.1.19). Catalysed by 3-phosphoshikimate 1-carboxyvinyltransferase: aroA (ERGA_CDS_01830).
  3-Amino-2-oxopropyl phosphate <=> Pyridoxine phosphate. 3-Amino-2-oxopropyl phosphate + 1-Deoxy-D-xylulose 5-phosphate <=> Pyridoxine phosphate + Orthophosphate + 2 H2O (R05838, EC 2.6.99.2). Catalysed by pyridoxine 5-phosphate synthase: pdxJ (ERGA_CDS_02920).
  Pyridoxine phosphate <=> Pyridoxal phosphate. Pyridoxine phosphate + Oxygen <=> Hydrogen peroxide + Pyridoxal phosphate (R00278, EC 1.4.3.5). Catalysed by pyridoxamine 5'-phosphate oxidase: pdxH (ERGA_CDS_01790).
  IMP <=> Inosine. IMP + H2O <=> Inosine + Orthophosphate (R01126, EC 3.1.3.5). Catalysed by 5'/3'-nucleotidase: surE (ERGA_CDS_03050).
  AMP <=> Adenosine. AMP + H2O <=> Adenosine + Orthophosphate (R00183, EC 3.1.3.5). Catalysed by 5'/3'-nucleotidase: surE.
  Ammonia <=> L-Glutamine. ATP + L-Glutamate + Ammonia <=> ADP + Orthophosphate + L-Glutamine (R00253, EC 6.3.1.2). Catalysed by glutamine synthetase: glnA (ERGA_CDS_00510), ERGA_CDS_01400.
  (2R)-3-Sulfolactate <=> 3-Sulfopyruvate. (2R)-3-Sulfolactate + NAD+ <=> 3-Sulfopyruvate + NADH + H+ (R07136, EC 1.1.1.37). Catalysed by malate dehydrogenase: mdh.
  L-Tyrosine <=> 3-(4-Hydroxyphenyl)pyruvate. L-Tyrosine + 2-Oxoglutarate <=> 3-(4-Hydroxyphenyl)pyruvate + L-Glutamate (R00734, EC 2.6.1.1). Catalysed by aspartate aminotransferase: aatA.
  8-Amino-7-(carboxyamino)nonanoate <=> Dethiobiotin. 8-Amino-7-(carboxyamino)nonanoate + ATP <=> Dethiobiotin + ADP + Orthophosphate (R12934, EC 6.3.3.3). Catalysed by dethiobiotin synthetase: bioD.
  1D-myo-Inositol 3-phosphate <=> myo-Inositol. 1D-myo-Inositol 3-phosphate + H2O <=> myo-Inositol + Orthophosphate (R01187, EC 3.1.3.25). Catalysed by myo-inositol-1(or 4)-monophosphatase: suhB (ERGA_CDS_03200).
  (S)-1-Pyrroline-5-carboxylate <=> L-Proline. L-Proline + NADP+ <=> (S)-1-Pyrroline-5-carboxylate + NADPH + H+ (R01251, EC 1.5.1.2). Catalysed by pyrroline-5-carboxylate reductase: proC (ERGA_CDS_09400).
  Dihydrolipoylprotein <=> Lipoylprotein. Dihydrolipoylprotein + NAD+ <=> Lipoylprotein + NADH + H+ (R03815, EC 1.8.1.4). Catalysed by dihydrolipoyl dehydrogenase: lpd.
  1-Acyl-sn-glycerol 3-phosphate <=> Phosphatidate. Phosphatidate + CoA <=> 1-Acyl-sn-glycerol 3-phosphate + Acyl-CoA (R02241, EC 2.3.1.51). Catalysed by 1-acyl-sn-glycerol-3-phosphate acyltransferase: plsC (ERGA_CDS_00450).
  (S)-1-Pyrroline-5-carboxylate <=> L-Proline. L-Proline + NAD+ <=> (S)-1-Pyrroline-5-carboxylate + NADH + H+ (R01248, EC 1.5.1.2). Catalysed by pyrroline-5-carboxylate reductase: proC.
  GMP <=> Guanosine. GMP + H2O <=> Guanosine + Orthophosphate (R01227, EC 3.1.3.5). Catalysed by 5'/3'-nucleotidase: surE.
  Phenylpyruvate <=> L-Phenylalanine. L-Phenylalanine + 2-Oxoglutarate <=> Phenylpyruvate + L-Glutamate (R00694, EC 2.6.1.1). Catalysed by aspartate aminotransferase: aatA.
  Ubiquinone + NADH + H+ => Ubiquinol + NAD+. Ubiquinone + NADH + H+ + 4 H+ <=> Ubiquinol + NAD+ + 4 H+ (R11945, EC 7.1.1.2). Catalysed by NADH-quinone oxidoreductase subunit A: nuoA (ERGA_CDS_03100); NADH-quinone oxidoreductase subunit B: nuoB (ERGA_CDS_03090); NADH-quinone oxidoreductase subunit C: nuoC (ERGA_CDS_03070), nuoC (ERGA_CDS_03080); NADH-quinone oxidoreductase subunit D: nuoD (ERGA_CDS_04530); NADH-quinone oxidoreductase subunit E: nuoE (ERGA_CDS_04540); NADH-quinone oxidoreductase subunit F: nuoF (ERGA_CDS_04930); NADH-quinone oxidoreductase subunit G: nuoG (ERGA_CDS_04400); NADH-quinone oxidoreductase subunit H: nuoH (ERGA_CDS_04410); NADH-quinone oxidoreductase subunit I: nuoI (ERGA_CDS_03790); NADH-quinone oxidoreductase subunit J: nuoJ (ERGA_CDS_04920); NADH-quinone oxidoreductase subunit K: nuoK (ERGA_CDS_04910); NADH-quinone oxidoreductase subunit L: nuoL (ERGA_CDS_04900), nuoL2 (ERGA_CDS_06950); NADH-quinone oxidoreductase subunit M: nuoM (ERGA_CDS_04890); NADH-quinone oxidoreductase subunit N: nuoN (ERGA_CDS_04880).
  D-Ribose 5-phosphate <=> 5-Phospho-alpha-D-ribose 1-diphosphate. ATP + D-Ribose 5-phosphate <=> AMP + 5-Phospho-alpha-D-ribose 1-diphosphate (R01049, EC 2.7.6.1). Catalysed by ribose-phosphate pyrophosphokinase: prs (ERGA_CDS_08250).
  2-Oxoadipate <=> Glutaryl-CoA. 2-Oxoadipate + CoA + NAD+ <=> Glutaryl-CoA + CO2 + NADH + H+ (R01933, EC 1.2.1.-). Catalysed by dihydrolipoyl dehydrogenase: lpd; 2-oxoglutarate dehydrogenase E2 component (dihydrolipoamide succinyltransferase): sucB.
  Malonyl-[acyl-carrier protein] + Hexadecanoyl-[acp] <=> 3-Oxostearoyl-[acp]. Hexadecanoyl-[acp] + Malonyl-[acyl-carrier protein] <=> 3-Oxostearoyl-[acp] + Acyl-carrier protein + CO2 (R07762, EC 2.3.1.179). Catalysed by 3-oxoacyl-[acyl-carrier-protein] synthase II: fabF.
  3-Oxostearoyl-[acp] <=> (3R)-3-Hydroxyoctadecanoyl-[acyl-carrier protein]. 3-Oxostearoyl-[acp] + NADPH + H+ <=> (3R)-3-Hydroxyoctadecanoyl-[acyl-carrier protein] + NADP+ (R07763, EC 1.1.1.100). Catalysed by 3-oxoacyl-[acyl-carrier protein] reductase: fabG.
  (3R)-3-Hydroxyoctadecanoyl-[acyl-carrier protein] <=> (2E)-Octadecenoyl-[acp]. (3R)-3-Hydroxyoctadecanoyl-[acyl-carrier protein] <=> (2E)-Octadecenoyl-[acp] + H2O (R07764, EC 2.3.1.-, 4.2.1.-). Catalysed by 3-hydroxyacyl-[acyl-carrier-protein] dehydratase: fabZ.
  (2E)-Octadecenoyl-[acp] <=> Octadecanoyl-[acyl-carrier protein]. (2E)-Octadecenoyl-[acp] + NADH + H+ <=> Octadecanoyl-[acyl-carrier protein] + NAD+ (R07765, EC 1.3.1.9). Catalysed by enoyl-[acyl-carrier protein] reductase I: fabI; enoyl-[acyl-carrier protein] reductase II: ERGA_CDS_01480.
  CoA <=> Acyl-carrier protein. CoA + Apo-[acyl-carrier protein] <=> Adenosine 3',5'-bisphosphate + Acyl-carrier protein (R01625, EC 2.7.8.7). Catalysed by holo-[acyl-carrier protein] synthase: acpS (ERGA_CDS_03460).
  Acetyl-CoA <=> Malonyl-CoA. Malonyl-CoA <=> Acetyl-CoA + CO2 (R00233, EC 4.1.1.9). Catalysed by malonyl-CoA decarboxylase: ERGA_CDS_02850.
  L-Glutamate <=> L-Glutamine. L-Glutamine + H2O <=> L-Glutamate + Ammonia (R00256, EC 3.5.1.2, 6.3.5.5). Catalysed by carbamoyl-phosphate synthase large subunit: carB; carbamoyl-phosphate synthase small subunit: carA; phosphoribosylformylglycinamidine synthase subunit PurQ / glutaminase: purQ.
  L-Glutamate <=> (S)-1-Pyrroline-5-carboxylate. (S)-1-Pyrroline-5-carboxylate + NAD+ + 2 H2O <=> L-Glutamate + NADH + H+ (R00707, EC 1.2.1.88). Catalysed by RHH-type transcriptional regulator, proline utilization regulon repressor / proline dehydrogenase / delta 1-pyrroline-5-carboxylate dehydrogenase: putA.
  2-Oxoglutarate <=> L-Glutamate. L-Glutamate + NAD+ + H2O <=> 2-Oxoglutarate + Ammonia + NADH + H+ (R00243, EC 1.4.1.2). Catalysed by glutamate dehydrogenase: ERGA_CDS_03250.
  (4R)-4-Hydroxy-2-oxoglutarate <=> L-erythro-4-Hydroxyglutamate. L-erythro-4-Hydroxyglutamate + 2-Oxoglutarate <=> (4R)-4-Hydroxy-2-oxoglutarate + L-Glutamate (R05052, EC 2.6.1.1). Catalysed by aspartate aminotransferase: aatA.
  L-erythro-4-Hydroxyglutamate <=> L-1-Pyrroline-3-hydroxy-5-carboxylate. L-1-Pyrroline-3-hydroxy-5-carboxylate + NAD+ + 2 H2O <=> L-erythro-4-Hydroxyglutamate + NADH + H+ (R04444, EC 1.2.1.88). Catalysed by RHH-type transcriptional regulator, proline utilization regulon repressor / proline dehydrogenase / delta 1-pyrroline-5-carboxylate dehydrogenase: putA.
  L-erythro-4-Hydroxyglutamate <=> L-1-Pyrroline-3-hydroxy-5-carboxylate. L-1-Pyrroline-3-hydroxy-5-carboxylate + NADP+ + 2 H2O <=> L-erythro-4-Hydroxyglutamate + NADPH + H+ (R04445, EC 1.2.1.88). Catalysed by RHH-type transcriptional regulator, proline utilization regulon repressor / proline dehydrogenase / delta 1-pyrroline-5-carboxylate dehydrogenase: putA.
  L-erythro-4-Hydroxyglutamate <=> L-4-Hydroxyglutamate semialdehyde. L-erythro-4-Hydroxyglutamate + NADH + H+ <=> L-4-Hydroxyglutamate semialdehyde + NAD+ + H2O (R05051, EC 1.2.1.88). Catalysed by RHH-type transcriptional regulator, proline utilization regulon repressor / proline dehydrogenase / delta 1-pyrroline-5-carboxylate dehydrogenase: putA.
  alpha-D-Ribose 1,2-cyclic phosphate 5-phosphate <=> D-Ribose 1,5-bisphosphate. alpha-D-Ribose 1,2-cyclic phosphate 5-phosphate + H2O <=> D-Ribose 1,5-bisphosphate (R10205, EC 3.1.4.55). Catalysed by phosphoribosyl 1,2-cyclic phosphate phosphodiesterase: phnP (ERGA_CDS_01390).
  Pyruvate <=> Acetyl-CoA. Pyruvate + CoA + NAD+ <=> Acetyl-CoA + CO2 + NADH + H+ (R00209, EC 1.2.1.104). Catalysed by pyruvate dehydrogenase E1 component subunit alpha: pdhA (ERGA_CDS_07830); pyruvate dehydrogenase E1 component subunit beta: pdhB (ERGA_CDS_00910); dihydrolipoyl dehydrogenase: lpd; pyruvate dehydrogenase E2 component (dihydrolipoyllysine-residue acetyltransferase): pdhC (ERGA_CDS_00580).
  L-Cysteate <=> 3-Sulfopyruvate. L-Cysteate + 2-Oxoglutarate <=> 3-Sulfopyruvate + L-Glutamate (R02433, EC 2.6.1.1). Catalysed by aspartate aminotransferase: aatA.
  3-Sulfinylpyruvate <=> 3-Sulfino-L-alanine. 3-Sulfino-L-alanine + 2-Oxoglutarate <=> 3-Sulfinylpyruvate + L-Glutamate (R02619, EC 2.6.1.1). Catalysed by aspartate aminotransferase: aatA.
  L-Cysteine + [Enzyme]-cysteine <=> [Enzyme]-S-sulfanylcysteine. [Enzyme]-cysteine + L-Cysteine <=> [Enzyme]-S-sulfanylcysteine + L-Alanine (R07460, EC 2.8.1.7). Catalysed by cysteine desulfurase: iscS (ERGA_CDS_04240), iscS (ERGA_CDS_04250).
  Mercaptopyruvate <=> L-Cysteine. L-Cysteine + 2-Oxoglutarate <=> Mercaptopyruvate + Glutamate (R00896, EC 2.6.1.1). Catalysed by aspartate aminotransferase: aatA.
  2-Oxoglutarate <=> Succinyl-CoA. 2-Oxoglutarate + CoA + NAD+ <=> Succinyl-CoA + CO2 + NADH + H+ (R08549, EC 1.2.1.105). Catalysed by 2-oxoglutarate dehydrogenase E1 component: sucA; dihydrolipoyl dehydrogenase: lpd; 2-oxoglutarate dehydrogenase E2 component (dihydrolipoamide succinyltransferase): sucB.
  D-Glutamate <=> D-Glutamine. D-Glutamine + H2O <=> D-Glutamate + Ammonia (R01579, EC 3.5.1.2). Catalysed by phosphoribosylformylglycinamidine synthase subunit PurQ / glutaminase: purQ.
  Itaconate <=> Itaconyl-CoA. ATP + Itaconate + CoA <=> ADP + Orthophosphate + Itaconyl-CoA (R02404, EC 6.2.1.5). Catalysed by succinyl-CoA synthetase alpha subunit: sucD; succinyl-CoA synthetase beta subunit: sucC.
  Xanthosine 5'-phosphate <=> Xanthosine. Xanthosine 5'-phosphate + H2O <=> Xanthosine + Orthophosphate (R02719, EC 3.1.3.5). Catalysed by 5'/3'-nucleotidase: surE.
  dGTP <=> Deoxyguanosine. dGTP + H2O <=> Deoxyguanosine + Triphosphate (R01856, EC 3.1.5.1). Catalysed by dGTPase: ERGA_CDS_03820.
  Deoxyguanosine <=> dGMP. dGMP + H2O <=> Deoxyguanosine + Orthophosphate (R01968, EC 3.1.3.5). Catalysed by 5'/3'-nucleotidase: surE.
  Folinic acid <=> 5,10-Methenyltetrahydrofolate. ATP + Folinic acid + H+ <=> ADP + Orthophosphate + 5,10-Methenyltetrahydrofolate (R02301, EC 6.3.3.2). Catalysed by 5-formyltetrahydrofolate cyclo-ligase: ERGA_CDS_05030.
  Tetrahydrofolate <=> 10-Formyltetrahydrofolate. L-Methionyl-tRNA + 10-Formyltetrahydrofolate <=> Tetrahydrofolate + N-Formylmethionyl-tRNA (R03940, EC 2.1.2.9). Catalysed by methionyl-tRNA formyltransferase: fmt (ERGA_CDS_02000).
  Tetrahydrofolate <=> 5,10-Methenyltetrahydrofolate. 5'-Phosphoribosylglycinamide + 5,10-Methenyltetrahydrofolate + H2O <=> 5'-Phosphoribosyl-N-formylglycinamide + Tetrahydrofolate (R04326, EC 2.1.2.2). Catalysed by phosphoribosylglycinamide formyltransferase 1: purN.
  dADP <=> dAMP. ATP + dAMP <=> ADP + dADP (R01547, EC 2.7.4.3). Catalysed by adenylate kinase: adk.
  dAMP <=> Deoxyadenosine. dAMP + H2O <=> Deoxyadenosine + Orthophosphate (R02088, EC 3.1.3.5). Catalysed by 5'/3'-nucleotidase: surE.
  Dimethylallyl diphosphate <=> tRNA containing 6-isopentenyladenosine. Dimethylallyl diphosphate + tRNA adenine <=> Diphosphate + tRNA containing 6-isopentenyladenosine (R01122, EC 2.5.1.75). Catalysed by tRNA dimethylallyltransferase: miaA (ERGA_CDS_04490).
  D-Fructose 1-phosphate <=> Glycerone phosphate. D-Fructose 1-phosphate <=> Glycerone phosphate + D-Glyceraldehyde (R02568, EC 4.1.2.13). Catalysed by fructose-bisphosphate aldolase, class I: fbaB.
  CTP <=> CMP. CTP + H2O <=> CMP + Diphosphate (R00515, EC 3.6.1.-). Catalysed by nucleoside triphosphate pyrophosphatase: maf (ERGA_CDS_05250).
  CMP <=> Cytidine. CMP + H2O <=> Cytidine + Orthophosphate (R00511, EC 3.1.3.5). Catalysed by 5'/3'-nucleotidase: surE.
  CDP <=> CMP. ATP + CMP <=> ADP + CDP (R00512, EC 2.7.4.25). Catalysed by CMP/dCMP kinase: cmk (ERGA_CDS_06330).
  dCTP <=> dUTP. dCTP + H2O <=> dUTP + Ammonia (R02325, EC 3.5.4.13). Catalysed by dCTP deaminase: dcd (ERGA_CDS_07260).
  dUDP <=> dUMP. ATP + dUMP <=> ADP + dUDP (R02098, EC 2.7.4.9). Catalysed by dTMP kinase: tmk.
  L-Serine <=> 5,10-Methylenetetrahydromethanopterin. L-Serine + 5,6,7,8-Tetrahydromethanopterin <=> 5,10-Methylenetetrahydromethanopterin + Glycine + H2O (R09099, EC 2.1.2.1). Catalysed by glycine hydroxymethyltransferase: glyA.
  Uroporphyrinogen I <=> Coproporphyrinogen I. Uroporphyrinogen I <=> Coproporphyrinogen I + 4 CO2 (R04972, EC 4.1.1.37). Catalysed by uroporphyrinogen decarboxylase: hemE.
  Heme <=> Heme O. Heme + H2O + trans,trans-Farnesyl diphosphate <=> Heme O + Diphosphate (R07411, EC 2.5.1.141). Catalysed by heme o synthase: ctaB (ERGA_CDS_08090).
  Heme O <=> Heme A. Heme O + H2O + 2 Acceptor <=> Heme A + 2 Reduced acceptor (R07412, EC 1.17.99.9). Catalysed by heme a synthase: coxW (ERGA_CDS_07310).
  Hydroxyproline <=> L-1-Pyrroline-3-hydroxy-5-carboxylate. Hydroxyproline + NAD+ <=> L-1-Pyrroline-3-hydroxy-5-carboxylate + NADH + H+ (R03291, EC 1.5.1.2). Catalysed by pyrroline-5-carboxylate reductase: proC.
  Hydroxyproline <=> L-1-Pyrroline-3-hydroxy-5-carboxylate. Hydroxyproline + NADP+ <=> L-1-Pyrroline-3-hydroxy-5-carboxylate + NADPH + H+ (R03293, EC 1.5.1.2). Catalysed by pyrroline-5-carboxylate reductase: proC.
  UMP <=> UTP. UTP + H2O <=> UMP + Diphosphate (R00662, EC 3.6.1.-). Catalysed by nucleoside triphosphate pyrophosphatase: maf.
  UMP <=> Uridine. UMP + H2O <=> Uridine + Orthophosphate (R00963, EC 3.1.3.5). Catalysed by 5'/3'-nucleotidase: surE.
  Thiamin diphosphate <=> Thiamin triphosphate. Thiamin diphosphate + ADP <=> Thiamin triphosphate + AMP (R11319, EC 2.7.4.3). Catalysed by adenylate kinase: adk.
  Inositol 1-phosphate <=> myo-Inositol. Inositol 1-phosphate + H2O <=> myo-Inositol + Orthophosphate (R01185, EC 3.1.3.25). Catalysed by myo-inositol-1(or 4)-monophosphatase: suhB.
  2-Polyprenyl-6-methoxyphenol <=> 2-Polyprenyl-6-methoxy-1,4-benzoquinone. 2-Polyprenyl-6-methoxyphenol + Oxygen <=> 2-Polyprenyl-6-methoxy-1,4-benzoquinone + H2O (R08773, EC 1.14.13.-). Catalysed by 2-octaprenyl-6-methoxyphenol hydroxylase: ERGA_CDS_09450.
  2-Polyprenyl-6-methoxy-1,4-benzoquinone <=> 2-Polyprenyl-3-methyl-6-methoxy-1,4-benzoquinone. 2-Polyprenyl-6-methoxy-1,4-benzoquinone + S-Adenosyl-L-methionine <=> 2-Polyprenyl-3-methyl-6-methoxy-1,4-benzoquinone + S-Adenosyl-L-homocysteine (R08774). Catalysed by demethylmenaquinone methyltransferase / 2-methoxy-6-polyprenyl-1,4-benzoquinol methylase: ubiE.
  2-Polyprenyl-3-methyl-6-methoxy-1,4-benzoquinone <=> 2-Polyprenyl-3-methyl-5-hydroxy-6-methoxy-1,4-benzoquinone. 2-Polyprenyl-3-methyl-6-methoxy-1,4-benzoquinone + Reduced acceptor + Oxygen <=> 2-Polyprenyl-3-methyl-5-hydroxy-6-methoxy-1,4-benzoquinone + Acceptor + H2O (R08775, EC 1.14.13.-). Catalysed by 3-demethoxyubiquinol 3-hydroxylase: coq7.
  Nicotinate D-ribonucleotide <=> Nicotinate D-ribonucleoside. Nicotinate D-ribonucleotide + H2O <=> Nicotinate D-ribonucleoside + Orthophosphate (R03346, EC 3.1.3.5). Catalysed by 5'/3'-nucleotidase: surE.
  NAD+ <=> NADP+. ATP + NAD+ <=> ADP + NADP+ (R00104, EC 2.7.1.23). Catalysed by NAD+ kinase: ppnK (ERGA_CDS_07800).
  dGDP <=> dGMP. ATP + dGMP <=> ADP + dGDP (R02090, EC 2.7.4.8). Catalysed by guanylate kinase: gmk.
  dCDP <=> dCMP. ATP + dCMP <=> ADP + dCDP (R01665, EC 2.7.4.25). Catalysed by CMP/dCMP kinase: cmk.
  Pyridoxal phosphate <=> Pyridoxamine phosphate. Pyridoxamine phosphate + H2O + Oxygen <=> Pyridoxal phosphate + Ammonia + Hydrogen peroxide (R00277, EC 1.4.3.5). Catalysed by pyridoxamine 5'-phosphate oxidase: pdxH.
  dTTP <=> dTMP. dTTP + H2O <=> dTMP + Diphosphate (R11323, EC 3.6.1.-). Catalysed by nucleoside triphosphate pyrophosphatase: maf.
  Thymidine <=> dTMP. dTMP + H2O <=> Thymidine + Orthophosphate (R01569, EC 3.1.3.5). Catalysed by 5'/3'-nucleotidase: surE.
  7,8-Diaminononanoate <=> 8-Amino-7-(carboxyamino)nonanoate. 7,8-Diaminononanoate + CO2 <=> 8-Amino-7-(carboxyamino)nonanoate (R12933, EC 6.3.3.3). Catalysed by dethiobiotin synthetase: bioD.
  3-Hydroxypimeloyl-CoA <=> 3-Oxopimeloyl-CoA. 3-Hydroxypimeloyl-CoA + NAD+ <=> 3-Oxopimeloyl-CoA + NADH + H+ (R05305, EC 1.1.1.35). Catalysed by 3-hydroxyacyl-CoA dehydrogenase: fadB.
  Biotin <=> Biotinyl-5'-AMP. ATP + Biotin <=> Diphosphate + Biotinyl-5'-AMP (R01074, EC 6.3.4.15). Catalysed by BirA family transcriptional regulator, biotin operon repressor / biotin---[acetyl-CoA-carboxylase] ligase: birA (ERGA_CDS_02520).
  Biotinyl-5'-AMP <=> Holo-[carboxylase]. Biotinyl-5'-AMP + Apo-[carboxylase] <=> AMP + Holo-[carboxylase] (R05145, EC 6.3.4.15). Catalysed by BirA family transcriptional regulator, biotin operon repressor / biotin---[acetyl-CoA-carboxylase] ligase: birA.
  myo-Inositol 4-phosphate <=> myo-Inositol. myo-Inositol 4-phosphate + H2O <=> myo-Inositol + Orthophosphate (R01186, EC 3.1.3.25). Catalysed by myo-inositol-1(or 4)-monophosphatase: suhB.
  L-Glutamate 5-semialdehyde <=> L-Glutamate. L-Glutamate 5-semialdehyde + NAD+ + H2O <=> L-Glutamate + NADH + H+ (R00245, EC 1.2.1.88). Catalysed by RHH-type transcriptional regulator, proline utilization regulon repressor / proline dehydrogenase / delta 1-pyrroline-5-carboxylate dehydrogenase: putA.
  sn-Glycerol 3-phosphate <=> Glycerone phosphate. sn-Glycerol 3-phosphate + NAD+ <=> Glycerone phosphate + NADH + H+ (R00842, EC 1.1.1.94). Catalysed by glycerol-3-phosphate dehydrogenase (NAD(P)+): gpsA (ERGA_CDS_06830).
  sn-Glycerol 3-phosphate <=> Glycerone phosphate. sn-Glycerol 3-phosphate + NADP+ <=> Glycerone phosphate + NADPH + H+ (R00844, EC 1.1.1.94). Catalysed by glycerol-3-phosphate dehydrogenase (NAD(P)+): gpsA.
  sn-Glycerol 3-phosphate <=> 1-Acyl-sn-glycerol 3-phosphate. Acyl phosphate + sn-Glycerol 3-phosphate <=> 1-Acyl-sn-glycerol 3-phosphate + Orthophosphate (R12241, EC 2.3.1.275). Catalysed by acyl phosphate:glycerol-3-phosphate acyltransferase: ERGA_CDS_00020.
  CDP-diacylglycerol <=> Phosphatidylglycerophosphate. CDP-diacylglycerol + sn-Glycerol 3-phosphate <=> CMP + Phosphatidylglycerophosphate (R01801, EC 2.7.8.5). Catalysed by CDP-diacylglycerol---glycerol-3-phosphate 3-phosphatidyltransferase: pgsA (ERGA_CDS_08700).
  Phosphatidylglycerophosphate <=> Phosphatidylglycerol. Phosphatidylglycerophosphate + H2O <=> Phosphatidylglycerol + Orthophosphate (R02029, EC 3.1.3.27). Catalysed by phosphatidylglycerophosphatase A: pgpA (ERGA_CDS_01950).
  Cys-Gly <=> Glycine + L-Cysteine. Cys-Gly + H2O <=> L-Cysteine + Glycine (R00899, EC 3.4.11.1). Catalysed by leucyl aminopeptidase: pepA (ERGA_CDS_06600).
  Glutathione <=> R-S-Glutathione. RX + Glutathione <=> Halide + R-S-Glutathione (R03522, EC 2.5.1.18). Catalysed by glutathione S-transferase: ERGA_CDS_02530.
  R-S-Cysteinylglycine <=> S-Substituted L-cysteine. R-S-Cysteinylglycine + H2O <=> S-Substituted L-cysteine + Glycine (R04951, EC 3.4.11.1). Catalysed by leucyl aminopeptidase: pepA.
  ITP <=> IDP. ATP + IDP <=> ADP + ITP (R00722, EC 2.7.4.6). Catalysed by nucleoside-diphosphate kinase: ndk.
  Acyl-[acyl-carrier protein] <=> trans-2,3-Dehydroacyl-[acyl-carrier protein]. Acyl-[acyl-carrier protein] + NADP+ <=> trans-2,3-Dehydroacyl-[acyl-carrier protein] + NADPH + H+ (R01404, EC 1.3.1.10). Catalysed by enoyl-[acyl-carrier protein] reductase I: fabI.
  Deoxycytidine <=> dCMP. dCMP + H2O <=> Deoxycytidine + Orthophosphate (R01664, EC 3.1.3.5). Catalysed by 5'/3'-nucleotidase: surE.
  Pyridoxal <=> Pyridoxamine. Pyridoxamine + H2O + Oxygen <=> Pyridoxal + Ammonia + Hydrogen peroxide (R01710, EC 1.4.3.5). Catalysed by pyridoxamine 5'-phosphate oxidase: pdxH.
  Pyridoxal <=> Pyridoxine. Pyridoxine + Oxygen <=> Pyridoxal + Hydrogen peroxide (R01711, EC 1.4.3.5). Catalysed by pyridoxamine 5'-phosphate oxidase: pdxH.
  Nicotinamide-beta-riboside <=> Nicotinamide D-ribonucleotide. Nicotinamide D-ribonucleotide + H2O <=> Nicotinamide-beta-riboside + Orthophosphate (R02323, EC 3.1.3.5). Catalysed by 5'/3'-nucleotidase: surE.
  Nicotinamide D-ribonucleotide <=> NAD+. ATP + Nicotinamide D-ribonucleotide <=> Diphosphate + NAD+ (R00137, EC 2.7.7.18). Catalysed by nicotinate-nucleotide adenylyltransferase: nadD.
  Nicotinamide D-ribonucleotide <=> Nicotinate D-ribonucleotide. Nicotinamide D-ribonucleotide + H2O <=> Nicotinate D-ribonucleotide + Ammonia (R02322, EC 3.5.1.42). Catalysed by nicotinamide-nucleotide amidase: ERGA_CDS_09310.
  Deoxyuridine <=> dUMP. dUMP + H2O <=> Deoxyuridine + Orthophosphate (R02102, EC 3.1.3.5). Catalysed by 5'/3'-nucleotidase: surE.
  3-Oxoacyl-[acyl-carrier protein] <=> (3R)-3-Hydroxyacyl-[acyl-carrier protein]. (3R)-3-Hydroxyacyl-[acyl-carrier protein] + NADP+ <=> 3-Oxoacyl-[acyl-carrier protein] + NADPH + H+ (R02767, EC 1.1.1.100). Catalysed by 3-oxoacyl-[acyl-carrier protein] reductase: fabG.
  (3R)-3-Hydroxyacyl-[acyl-carrier protein] <=> trans-2,3-Dehydroacyl-[acyl-carrier protein]. (3R)-3-Hydroxyacyl-[acyl-carrier protein] <=> trans-2,3-Dehydroacyl-[acyl-carrier protein] + H2O (R10208, EC 4.2.1.59). Catalysed by 3-hydroxyacyl-[acyl-carrier-protein] dehydratase: fabZ.
  Pantetheine <=> Pantetheine 4'-phosphate. ATP + Pantetheine <=> ADP + Pantetheine 4'-phosphate (R02971, EC 2.7.1.33). Catalysed by type III pantothenate kinase: ERGA_CDS_01740.
  3'-AMP <=> Adenosine. 3'-AMP + H2O <=> Adenosine + Orthophosphate (R01562, EC 3.1.3.6). Catalysed by 5'/3'-nucleotidase: surE.
  3'-UMP <=> Uridine. 3'-UMP + H2O <=> Uridine + Orthophosphate (R01877, EC 3.1.3.6). Catalysed by 5'/3'-nucleotidase: surE.
  Carbamate <=> Carbamoyl phosphate. ATP + Carbamate <=> ADP + Carbamoyl phosphate (R01395, EC 6.3.5.5). Catalysed by carbamoyl-phosphate synthase large subunit: carB; carbamoyl-phosphate synthase small subunit: carA.
  D-Allose 6-phosphate <=> D-Allulose 6-phosphate (R09030, EC 5.3.1.6). Catalysed by ribose 5-phosphate isomerase B: rpiB.
  Glutaminyl-tRNA <=> L-Glutamyl-tRNA(Gln). Glutaminyl-tRNA + L-Glutamate + Orthophosphate + ADP <=> L-Glutamyl-tRNA(Gln) + L-Glutamine + ATP + H2O (R03905, EC 6.3.5.7). Catalysed by aspartyl-tRNA(Asn)/glutamyl-tRNA(Gln) amidotransferase subunit A: gatA (ERGA_CDS_03730); aspartyl-tRNA(Asn)/glutamyl-tRNA(Gln) amidotransferase subunit B: gatB (ERGA_CDS_02860); aspartyl-tRNA(Asn)/glutamyl-tRNA(Gln) amidotransferase subunit C: gatC (ERGA_CDS_08260).
  3'-CMP <=> Cytidine. 3'-CMP + H2O <=> Cytidine + Orthophosphate (R02370, EC 3.1.3.6). Catalysed by 5'/3'-nucleotidase: surE.
  L-Selenomethionine <=> Selenomethionyl-tRNA(Met). ATP + L-Selenomethionine + tRNA(Met) <=> AMP + Diphosphate + Selenomethionyl-tRNA(Met) (R04773, EC 6.1.1.10). Catalysed by methionyl-tRNA synthetase: metG (ERGA_CDS_08050).
  Guanosine 3'-phosphate <=> Guanosine. Guanosine 3'-phosphate + H2O <=> Guanosine + Orthophosphate (R02148, EC 3.1.3.6). Catalysed by 5'/3'-nucleotidase: surE.
  (S)-2-Aminobutanoate <=> gamma-L-Glutamyl-L-2-aminobutyrate. ATP + L-Glutamate + (S)-2-Aminobutanoate <=> ADP + Orthophosphate + gamma-L-Glutamyl-L-2-aminobutyrate (R10993, EC 6.3.2.2). Catalysed by glutamate---cysteine ligase: ERGA_CDS_00670.
  gamma-L-Glutamyl-L-2-aminobutyrate <=> Ophthalmate. ATP + gamma-L-Glutamyl-L-2-aminobutyrate + Glycine <=> ADP + Orthophosphate + Ophthalmate (R10994, EC 6.3.2.3). Catalysed by glutathione synthase: gshB.
  Acyl-[acyl-carrier protein] <=> Acyl phosphate. Acyl-[acyl-carrier protein] + Orthophosphate <=> Acyl phosphate + Acyl-carrier protein (R12240, EC 2.3.1.274). Catalysed by phosphate acyltransferase: plsX (ERGA_CDS_05930).
  Acyl-[acyl-carrier protein] + Malonyl-[acyl-carrier protein] <=> 3-Oxoacyl-[acyl-carrier protein] + CO2 + Acyl-carrier protein (R02768, EC 2.3.1.179). Catalysed by 3-oxoacyl-[acyl-carrier-protein] synthase II: fabF.

Other genes on the map
  petA (ERGA_CDS_05180): Ubiquinol-cytochrome C reductase iron-sulfur subunit [K00411; EC 7.1.1.8]
  petB (ERGA_CDS_05170): Cytochrome B [K00412]
  ERGA_CDS_05160: Similar to human and bovine Cytochrome c1 [K00413]
  atpB (ERGA_CDS_08780): ATP synthase A chain [K02108]
  atpX (ERGA_CDS_08800): ATP synthase B chain [K02109]
  ERGA_CDS_08810: Hypothetical protein [K02109]
  atpE (ERGA_CDS_08790): ATP synthase C chain [K02110]
  atpA (ERGA_CDS_00740): ATP synthase alpha chain [K02111; EC 7.1.2.2, 7.2.2.1]
  atpD (ERGA_CDS_04710): ATP synthase beta chain [K02112; EC 7.1.2.2, 7.2.2.1]
  atpH (ERGA_CDS_00750): ATP synthase delta chain [K02113]
  atpC (ERGA_CDS_04700): Putative ATP synthase epsilon chain 2 [K02114]
  atpG (ERGA_CDS_04070): ATP synthase gamma chain [K02115]
  ctaG (ERGA_CDS_08460): Cytochrome C oxidase assembly protein ctaG [K02258]
  ctaD (ERGA_CDS_08080): Probable cytochrome c oxidase polypeptide I [K02274; EC 7.1.1.9]
  ctaC (ERGA_CDS_08070): Probable cytochrome c oxidase polypeptide II [K02275; EC 7.1.1.9]
  coxC (ERGA_CDS_00040): Probable cytochrome c oxidase polypeptide III [K02276; EC 7.1.1.9]
  dacF (ERGA_CDS_08610): Penicillin-binding protein dacF precursor [K07258; EC 3.4.16.4]
  cycM (ERGA_CDS_06970): Cytochrome c homolog [K08738]

Modules complete in this genome
  Ornithine biosynthesis, glutamate => ornithine (M00028)
  De novo purine biosynthesis, PRPP + glutamine => IMP (M00048)
  Adenine ribonucleotide biosynthesis, IMP => ADP,ATP (M00049)
  Guanine ribonucleotide biosynthesis, IMP => GDP,GTP (M00050)
  Pyrimidine ribonucleotide biosynthesis, UMP => UDP/UTP,CDP/CTP (M00052)
  Deoxyribonucleotide biosynthesis, ADP/GDP/CDP/UDP => dATP/dGTP/dCTP/dUTP (M00053)
  NADH:quinone oxidoreductase, prokaryotes (M00144)
  Succinate dehydrogenase, prokaryotes (M00149)
  Citrate cycle, first carbon oxidation, oxaloacetate => 2-oxoglutarate (M00010)
  Citrate cycle, second carbon oxidation, 2-oxoglutarate => oxaloacetate (M00011)
  PRPP biosynthesis, ribose-5P => PRPP (M00005)
  Glutathione biosynthesis, glutamate => glutathione (M00118)
  Pentose phosphate pathway, non-oxidative phase, fructose-6P => ribose-5P (M00007)
  Citrate cycle (TCA cycle, Krebs cycle) (M00009)
  Lysine biosynthesis, succinyl-DAP pathway, aspartate => lysine (M00016)
  Biotin biosynthesis, pimeloyl-ACP/CoA => biotin (M00123)
  Cytochrome bc1 complex respiratory unit (M00151)
  Cytochrome c oxidase, prokaryotes (M00155)
  F-type ATPase, prokaryotes and chloroplasts (M00157)
  Fatty acid biosynthesis, elongation (M00083)
  Pyruvate oxidation, pyruvate => acetyl-CoA (M00307)
  Phosphatidylethanolamine (PE) biosynthesis, PA => PS => PE (M00093)
  CAM (Crassulacean acid metabolism), light (M00169)
  Arginine biosynthesis, ornithine => arginine (M00844)
  Lipoic acid biosynthesis, plants and bacteria, octanoyl-ACP => dihydrolipoyl-E2/H (M00881)
  Pyrimidine deoxyribonucleotide biosynthesis, UDP => dTTP (M00938)
  Proline degradation, proline => glutamate (M00970)

Related pathways
  Glycolysis / Gluconeogenesis; Citrate cycle (TCA cycle); Pentose phosphate pathway; Fructose and mannose metabolism; Fatty acid biosynthesis; Fatty acid degradation; Ubiquinone and other terpenoid-quinone biosynthesis; Oxidative phosphorylation; Arginine biosynthesis; Purine metabolism; Pyrimidine metabolism; Alanine, aspartate and glutamate metabolism; Glycine, serine and threonine metabolism; Monobactam biosynthesis; Cysteine and methionine metabolism; Valine, leucine and isoleucine degradation; Lysine biosynthesis; Lysine degradation; Arginine and proline metabolism; Phenylalanine, tyrosine and tryptophan biosynthesis; Selenocompound metabolism; D-Amino acid metabolism; Glutathione metabolism; Peptidoglycan biosynthesis; Glycerolipid metabolism; Inositol phosphate metabolism; Glycerophospholipid metabolism; Pyruvate metabolism; Glyoxylate and dicarboxylate metabolism; Propanoate metabolism; Butanoate metabolism; One carbon pool by folate; Methane metabolism; Carbon fixation by Calvin cycle; Other carbon fixation pathways; Thiamine metabolism; Riboflavin metabolism; Vitamin B6 metabolism; Nicotinate and nicotinamide metabolism; Pantothenate and CoA biosynthesis; Biotin metabolism; Lipoic acid metabolism; Folate biosynthesis; Porphyrin metabolism; Terpenoid backbone biosynthesis; Nitrogen metabolism
